# Metabolic pathways - Candidatus Nitrospira kreftii (part 6 of 6)
KEGG pathway nkf01100
Organism: Candidatus Nitrospira kreftii (Prokaryotes > Bacteria > Nitrospirota > Nitrospira)
The steps and any description are KEGG's general ones. This genome's genes are matched to them by orthology.

[Further reactions]
alpha,alpha'-Trehalose 6-phosphate <=> alpha,alpha-Trehalose. alpha,alpha'-Trehalose 6-phosphate + H2O <=> alpha,alpha-Trehalose + Orthophosphate (R02778, EC 3.1.3.12). Catalysed by trehalose 6-phosphate phosphatase: Nkreftii_000694.
UDP-glucose <=> Cellulose. UDP-glucose + Cellulose <=> UDP + Cellulose (R02889, EC 2.4.1.12). Catalysed by cellulose synthase (UDP-forming): Nkreftii_003905.
UDP-glucose <=> alpha,alpha-Trehalose. UDP-glucose + D-Glucose <=> alpha,alpha-Trehalose + UDP (R11306, EC 2.4.1.245). Catalysed by trehalose synthase: Nkreftii_002979, Nkreftii_003019.
3,4-Dihydroxyphenylacetaldehyde <=> 3,4-Dihydroxyphenylacetate. 3,4-Dihydroxyphenylacetaldehyde + NAD+ + H2O <=> 3,4-Dihydroxyphenylacetate + NADH + H+ (R03300, EC 1.2.1.39). Catalysed by phenylacetaldehyde dehydrogenase: Nkreftii_003635.
Formylanthranilate <=> Anthranilate. Formylanthranilate + H2O <=> Formate + Anthranilate (R00988, EC 3.5.1.9). Catalysed by arylformamidase: Nkreftii_002240.
3-Hydroxyanthranilate <=> Cinnavalininate. 2 3-Hydroxyanthranilate + 4 Oxygen <=> Cinnavalininate + 2 Superoxide + 2 Hydrogen peroxide + 2 H+ (R02670, EC 1.11.1.21, 1.11.1.6). Catalysed by catalase: Nkreftii_002294; catalase-peroxidase: Nkreftii_004061.
Nicotinate D-ribonucleotide <=> Nicotinate. Nicotinate D-ribonucleotide + Diphosphate + ADP + Orthophosphate <=> Nicotinate + 5-Phospho-alpha-D-ribose 1-diphosphate + ATP + H2O + H+ (R01724, EC 6.3.4.21). Catalysed by nicotinate phosphoribosyltransferase: Nkreftii_000330.
Nicotinate <=> Nicotinamide. Nicotinamide + H2O <=> Nicotinate + Ammonia (R01268, EC 3.5.1.19). Catalysed by nicotinamidase/pyrazinamidase: Nkreftii_000331.
Nicotinate D-ribonucleotide <=> Deamino-NAD+. Deamino-NAD+ + H2O <=> AMP + Nicotinate D-ribonucleotide (R03004, EC 3.6.1.9). Catalysed by nucleoside triphosphate diphosphatase: Nkreftii_002498.
Nicotinate D-ribonucleotide <=> Nicotinate D-ribonucleoside. Nicotinate D-ribonucleotide + H2O <=> Nicotinate D-ribonucleoside + Orthophosphate (R03346, EC 3.1.3.5). Catalysed by 5'/3'-nucleotidase: Nkreftii_003867.
NAD+ <=> NADP+. ATP + NAD+ <=> ADP + NADP+ (R00104, EC 2.7.1.23). Catalysed by NAD+ kinase: Nkreftii_002126.
NAD+ <=> NADP+. NADPH + NAD+ <=> NADP+ + NADH (R00112, EC 1.6.1.1). Catalysed by NAD(P) transhydrogenase: Nkreftii_001542, Nkreftii_001590, Nkreftii_002522.
NAD+ <=> Nicotinamide. NAD+ + Histone N6-acetyl-L-lysine + H2O <=> Nicotinamide + Histone-L-lysine + O-Acetyl-ADP-ribose + H+ (R10633, EC 2.3.1.286). Catalysed by NAD-dependent protein deacetylase/lipoamidase: Nkreftii_002061.
NAD+ <=> Nicotinamide. NAD+ + Protein N6-acetyl-L-lysine + H2O <=> Nicotinamide + Protein lysine + O-Acetyl-ADP-ribose + H+ (R10634, EC 2.3.1.286). Catalysed by NAD-dependent protein deacetylase/lipoamidase: Nkreftii_002061.
dGDP <=> dGTP. dGTP + Pyruvate <=> dGDP + Phosphoenolpyruvate (R01858, EC 2.7.1.40). Catalysed by pyruvate kinase: Nkreftii_001935.
dGDP <=> dGMP. ATP + dGMP <=> ADP + dGDP (R02090, EC 2.7.4.8). Catalysed by guanylate kinase: Nkreftii_002120.
dCDP <=> dCMP. ATP + dCMP <=> ADP + dCDP (R01665, EC 2.7.4.25). Catalysed by CMP/dCMP kinase: Nkreftii_003574.
2-(alpha-D-Mannosyl)-3-phosphoglycerate <=> 2-O-(alpha-D-Mannosyl)-D-glycerate. 2-(alpha-D-Mannosyl)-3-phosphoglycerate + H2O <=> 2-O-(alpha-D-Mannosyl)-D-glycerate + Orthophosphate (R05790, EC 3.1.3.70). Catalysed by mannosyl-3-phosphoglycerate phosphatase: Nkreftii_001576, Nkreftii_003014.
L-Alanine <=> Pyruvate. L-Alanine + NAD+ + H2O <=> Pyruvate + Ammonia + NADH + H+ (R00396, EC 1.4.1.1). Catalysed by alanine dehydrogenase: Nkreftii_002473.
L-Alanine <=> D-Alanine (R00401, EC 5.1.1.1). Catalysed by alanine racemase: Nkreftii_001838.
2,3-Dihydroxytoluene <=> 2-Hydroxy-6-keto-2,4-heptadienoate. 2,3-Dihydroxytoluene + Oxygen <=> 2-Hydroxy-6-keto-2,4-heptadienoate (R04089, EC 1.13.11.2). Catalysed by catechol 2,3-dioxygenase: Nkreftii_003324.
D-Arginine <=> 5-Guanidino-2-oxopentanoate. D-Arginine + 2-Oxo acid <=> 5-Guanidino-2-oxopentanoate + D-Amino acid (R02924, EC 2.6.1.21). Catalysed by D-alanine transaminase: Nkreftii_003898.
Indole <=> L-Tryptophan. L-Serine + Indole <=> L-Tryptophan + H2O (R00674, EC 4.2.1.20). Catalysed by tryptophan synthase alpha chain: Nkreftii_000740; tryptophan synthase beta chain: Nkreftii_000739.
D-Gluconic acid <=> 6-Phospho-D-gluconate. ATP + D-Gluconic acid <=> ADP + 6-Phospho-D-gluconate (R01737, EC 2.7.1.12). Catalysed by gluconokinase: Nkreftii_002342.
O-Phospho-L-serine <=> L-Cysteine. O-Phospho-L-serine + Hydrogen sulfide <=> L-Cysteine + Orthophosphate (R07274, EC 2.5.1.47). Catalysed by cysteine synthase: Nkreftii_001627.
Thiamine <=> 5-(2-Hydroxyethyl)-4-methylthiazole + 4-Amino-5-hydroxymethyl-2-methylpyrimidine. Thiamine + H2O <=> 4-Amino-5-hydroxymethyl-2-methylpyrimidine + 5-(2-Hydroxyethyl)-4-methylthiazole + H+ (R02133, EC 3.5.99.2). Catalysed by thiaminase (transcriptional activator TenA): Nkreftii_002523.
4-Amino-5-aminomethyl-2-methylpyrimidine <=> 4-Amino-5-hydroxymethyl-2-methylpyrimidine. 4-Amino-5-aminomethyl-2-methylpyrimidine + H2O <=> 4-Amino-5-hydroxymethyl-2-methylpyrimidine + Ammonia (R09993, EC 3.5.99.2). Catalysed by thiaminase (transcriptional activator TenA): Nkreftii_002523.
dTTP <=> dTMP. dTTP + H2O <=> dTMP + Diphosphate (R11323, EC 3.6.1.9, 3.6.1.-). Catalysed by nucleoside triphosphate diphosphatase: Nkreftii_002498; nucleoside triphosphate pyrophosphatase: Nkreftii_000423.
Thymidine <=> dTMP. dTMP + H2O <=> Thymidine + Orthophosphate (R01569, EC 3.1.3.5). Catalysed by 5'/3'-nucleotidase: Nkreftii_003867.
Toluene <=> o-Cresol. Toluene + Oxygen + NADH + H+ <=> o-Cresol + NAD+ + H2O (R03560, EC 1.14.13.243). Catalysed by phenol/toluene 2-monooxygenase (NADH) P5/A5: Nkreftii_004063.
o-Cresol <=> 2,3-Dihydroxytoluene. o-Cresol + Oxygen + NADH + H+ <=> 2,3-Dihydroxytoluene + NAD+ + H2O (R03608, EC 1.14.13.243). Catalysed by phenol/toluene 2-monooxygenase (NADH) P5/A5: Nkreftii_004063.
7,8-Diaminononanoate <=> 8-Amino-7-(carboxyamino)nonanoate. 7,8-Diaminononanoate + CO2 <=> 8-Amino-7-(carboxyamino)nonanoate (R12933, EC 6.3.3.3). Catalysed by dethiobiotin synthetase: Nkreftii_001528.
Biotin <=> Biotinyl-5'-AMP. ATP + Biotin <=> Diphosphate + Biotinyl-5'-AMP (R01074, EC 6.3.4.15). Catalysed by BirA family transcriptional regulator, biotin operon repressor / biotin---[acetyl-CoA-carboxylase] ligase: Nkreftii_002066.
Biotinyl-5'-AMP <=> Holo-[carboxylase]. Biotinyl-5'-AMP + Apo-[carboxylase] <=> AMP + Holo-[carboxylase] (R05145, EC 6.3.4.15). Catalysed by BirA family transcriptional regulator, biotin operon repressor / biotin---[acetyl-CoA-carboxylase] ligase: Nkreftii_002066.
Urea <=> HCO3-. Urea + 2 H2O <=> HCO3- + 2 Ammonia (R13420, EC 3.5.1.5). Catalysed by urease subunit alpha: Nkreftii_001041; urease subunit beta: Nkreftii_001040; urease subunit gamma: Nkreftii_001039.
HCO3- <=> CO2. HCO3- + H+ <=> CO2 + H2O (R10092, EC 4.2.1.1). Catalysed by carbonic anhydrase: Nkreftii_000604, Nkreftii_002057, Nkreftii_002248; carbonic anhydrase: Nkreftii_003124, Nkreftii_003965, Nkreftii_003966.
alpha-Maltose 1-phosphate <=> Amylose. alpha-Maltose 1-phosphate + Amylose(n) <=> Orthophosphate + Amylose(n+2) (R09994, EC 2.4.99.16). Catalysed by starch synthase (maltosyl-transferring): Nkreftii_002984.
Starch <=> Dextrin. Starch <=> Dextrin + Maltose (R02112, EC 3.2.1.1). Catalysed by maltose alpha-D-glucosyltransferase / alpha-amylase: Nkreftii_002980.
Maltodextrin <=> Maltose. Maltodextrin + H2O <=> Maltose (R11262, EC 3.2.1.1). Catalysed by maltose alpha-D-glucosyltransferase / alpha-amylase: Nkreftii_002980.
Maltose <=> alpha,alpha-Trehalose (R01557, EC 5.4.99.16). Catalysed by maltose alpha-D-glucosyltransferase / alpha-amylase: Nkreftii_002980.
Maltose <=> D-Glucose. Amylose + n D-Glucose <=> n Maltose (R05196, EC 2.4.1.25). Catalysed by 4-alpha-glucanotransferase: Nkreftii_001460.
4a-Hydroxytetrahydrobiopterin <=> Dihydrobiopterin. 4a-Hydroxytetrahydrobiopterin <=> Dihydrobiopterin + H2O (R04734, EC 4.2.1.96). Catalysed by 4a-hydroxytetrahydrobiopterin dehydratase: Nkreftii_000537.
Reduced FMN <=> Dimethylbenzimidazole. Reduced FMN + Oxygen <=> Dimethylbenzimidazole + D-Erythrose 4-phosphate + H2O (R09083, EC 1.13.11.79). Catalysed by 5,6-dimethylbenzimidazole synthase: Nkreftii_001751.
Formaldehyde <=> Formate. Formaldehyde + NAD+ + H2O <=> Formate + NADH + H+ (R00604, EC 1.2.1.46). Catalysed by glutathione-independent formaldehyde dehydrogenase: Nkreftii_002217.
S-Formylglutathione <=> Formate. S-Formylglutathione + H2O <=> Formate + Glutathione (R00527, EC 3.1.2.12). Catalysed by S-formylglutathione hydrolase: Nkreftii_002442.
Propanoate <=> Propanoyl-CoA. ATP + Propanoate + CoA <=> AMP + Diphosphate + Propanoyl-CoA (R00925, EC 6.2.1.1). Catalysed by acetyl-CoA synthetase: Nkreftii_000203, Nkreftii_001567.
Propanoate <=> Propanoyl phosphate. ATP + Propanoate <=> ADP + Propanoyl phosphate (R01353, EC 2.7.2.1). Catalysed by acetate kinase: Nkreftii_000113.
D-Tagatose 6-phosphate <=> D-Tagatose 1,6-bisphosphate. D-Tagatose 6-phosphate + ATP <=> D-Tagatose 1,6-bisphosphate + ADP (R03236, EC 2.7.1.11). Catalysed by ATP-dependent phosphofructokinase / diphosphate-dependent phosphofructokinase: Nkreftii_000342.
myo-Inositol 4-phosphate <=> myo-Inositol. myo-Inositol 4-phosphate + H2O <=> myo-Inositol + Orthophosphate (R01186, EC 3.1.3.25). Catalysed by myo-inositol-1(or 4)-monophosphatase: Nkreftii_000543, Nkreftii_003911.
N1-(3-Aminopropyl)agmatine <=> Spermidine. N1-(3-Aminopropyl)agmatine + H2O <=> Spermidine + Urea (R10347, EC 3.5.3.24). Catalysed by N1-aminopropylagmatine ureohydrolase: Nkreftii_000406.
5-Hydroxy-N-formylkynurenine <=> 5-Hydroxykynurenine. 5-Hydroxy-N-formylkynurenine + H2O <=> 5-Hydroxykynurenine + Formate (R04911, EC 3.5.1.9). Catalysed by arylformamidase: Nkreftii_002240.
3,4-Dihydroxymandelaldehyde <=> 3,4-Dihydroxyphenylethyleneglycol. 3,4-Dihydroxyphenylethyleneglycol + NAD+ <=> 3,4-Dihydroxymandelaldehyde + NADH + H+ (R04880, EC 1.1.1.1). Catalysed by alcohol dehydrogenase, propanol-preferring: Nkreftii_000824.
L-Glutamate 5-semialdehyde <=> L-Glutamate. L-Glutamate 5-semialdehyde + NAD+ + H2O <=> L-Glutamate + NADH + H+ (R00245, EC 1.2.1.88). Catalysed by RHH-type transcriptional regulator, proline utilization regulon repressor / proline dehydrogenase / delta 1-pyrroline-5-carboxylate dehydrogenase: Nkreftii_001531.
3'-Phosphoadenylyl sulfate <=> Adenylyl sulfate. 3'-Phosphoadenylyl sulfate + H2O <=> Adenylyl sulfate + Orthophosphate (R00508, EC 3.1.3.7). Catalysed by 3'(2'), 5'-bisphosphate nucleotidase: Nkreftii_000157.
sn-Glycerol 3-phosphate <=> Glycerone phosphate. sn-Glycerol 3-phosphate + NAD+ <=> Glycerone phosphate + NADH + H+ (R00842, EC 1.1.1.94). Catalysed by glycerol-3-phosphate dehydrogenase (NAD(P)+): Nkreftii_003765.
sn-Glycerol 3-phosphate <=> Glycerone phosphate. sn-Glycerol 3-phosphate + NADP+ <=> Glycerone phosphate + NADPH + H+ (R00844, EC 1.1.1.94). Catalysed by glycerol-3-phosphate dehydrogenase (NAD(P)+): Nkreftii_003765.
sn-Glycerol 3-phosphate <=> Glycerone phosphate. sn-Glycerol 3-phosphate + FAD <=> Glycerone phosphate + FADH2 (R00848, EC 1.1.5.3). Catalysed by glycerol-3-phosphate dehydrogenase subunit C: Nkreftii_000348.
sn-Glycerol 3-phosphate <=> 1-Acyl-sn-glycerol 3-phosphate. Acyl phosphate + sn-Glycerol 3-phosphate <=> 1-Acyl-sn-glycerol 3-phosphate + Orthophosphate (R12241, EC 2.3.1.275). Catalysed by acyl phosphate:glycerol-3-phosphate acyltransferase: Nkreftii_002441.
CDP-diacylglycerol <=> Phosphatidylglycerophosphate. CDP-diacylglycerol + sn-Glycerol 3-phosphate <=> CMP + Phosphatidylglycerophosphate (R01801, EC 2.7.8.5). Catalysed by CDP-diacylglycerol---glycerol-3-phosphate 3-phosphatidyltransferase: Nkreftii_002443.
CDP-diacylglycerol + Phosphatidylglycerol <=> Cardiolipin. Phosphatidylglycerol + CDP-diacylglycerol <=> Cardiolipin + CMP (R02030, EC 2.7.8.41). Catalysed by cardiolipin synthase (CMP-forming): Nkreftii_003378.
D-Glucose 6-phosphate <=> D-Glucose. ATP + D-Glucose <=> ADP + D-Glucose 6-phosphate (R00299, EC 2.7.1.2). Catalysed by glucokinase: Nkreftii_004006.
D-Glucose 6-phosphate <=> D-Fructose 6-phosphate (R00771, EC 5.3.1.9). Catalysed by glucose-6-phosphate isomerase: Nkreftii_004008.
D-Ornithine <=> 5-Amino-2-oxopentanoic acid. D-Ornithine + 2-Oxo acid <=> 5-Amino-2-oxopentanoic acid + D-Amino acid (R02459, EC 2.6.1.21). Catalysed by D-alanine transaminase: Nkreftii_003898.
Cys-Gly <=> Glycine + L-Cysteine. Cys-Gly + H2O <=> L-Cysteine + Glycine (R00899, EC 3.4.11.1). Catalysed by leucyl aminopeptidase: Nkreftii_004113.
R-S-Cysteinylglycine <=> S-Substituted L-cysteine. R-S-Cysteinylglycine + H2O <=> S-Substituted L-cysteine + Glycine (R04951, EC 3.4.11.1). Catalysed by leucyl aminopeptidase: Nkreftii_004113.
L-Fuculose 1-phosphate <=> Glycerone phosphate. L-Fuculose 1-phosphate <=> Glycerone phosphate + (S)-Lactaldehyde (R02262, EC 4.1.2.17). Catalysed by L-fuculose-phosphate aldolase: Nkreftii_003692.
L-Asparagine <=> L-Aspartate. L-Asparagine + H2O <=> L-Aspartate + Ammonia (R00485, EC 3.5.1.1). Catalysed by L-asparaginase / beta-aspartyl-peptidase: Nkreftii_000562.
L-Asparagine <=> L-Aspartate. ATP + L-Aspartate + L-Glutamine + H2O <=> AMP + Diphosphate + L-Asparagine + L-Glutamate (R00578, EC 6.3.5.4). Catalysed by asparagine synthase (glutamine-hydrolysing): Nkreftii_001883.
ITP <=> IMP. ITP + H2O <=> IMP + Diphosphate (R00720, EC 3.6.1.66). Catalysed by XTP/dITP diphosphohydrolase: Nkreftii_001673; nucleoside triphosphate diphosphatase: Nkreftii_002498.
ITP <=> IDP. ATP + IDP <=> ADP + ITP (R00722, EC 2.7.4.6). Catalysed by nucleoside-diphosphate kinase: Nkreftii_001738.
Ethanol <=> Acetaldehyde. Ethanol + NADP+ <=> Acetaldehyde + NADPH + H+ (R00746, EC 1.1.1.2). Catalysed by alcohol dehydrogenase (NADP+): Nkreftii_000374.
Ethanol <=> Acetaldehyde. Ethanol + NAD+ <=> Acetaldehyde + NADH + H+ (R00754, EC 1.1.1.1). Catalysed by alcohol dehydrogenase, propanol-preferring: Nkreftii_000824.
Dolichyl phosphate D-mannose <=> GDP-mannose + Dolichyl phosphate. GDP-mannose + Dolichyl phosphate <=> GDP + Dolichyl phosphate D-mannose (R01009, EC 2.4.1.83). Catalysed by dolichol-phosphate mannosyltransferase: Nkreftii_002128.
ADP-ribose <=> D-Ribose 5-phosphate. ADP-ribose + H2O <=> AMP + D-Ribose 5-phosphate (R01054, EC 3.6.1.13, 3.6.1.-). Catalysed by ADP-ribose diphosphatase: Nkreftii_003973.
Acyl-[acyl-carrier protein] <=> trans-2,3-Dehydroacyl-[acyl-carrier protein]. Acyl-[acyl-carrier protein] + NADP+ <=> trans-2,3-Dehydroacyl-[acyl-carrier protein] + NADPH + H+ (R01404, EC 1.3.1.10). Catalysed by enoyl-[acyl-carrier protein] reductase I: Nkreftii_003971.
Cob(I)alamin <=> Cobamide coenzyme. ATP + Cob(I)alamin <=> Triphosphate + Cobamide coenzyme (R01492, EC 2.5.1.17). Catalysed by cob(I)alamin adenosyltransferase: Nkreftii_001752.
Deoxycytidine <=> dCMP. dCMP + H2O <=> Deoxycytidine + Orthophosphate (R01664, EC 3.1.3.5). Catalysed by 5'/3'-nucleotidase: Nkreftii_003867.
(R)-S-Lactoylglutathione <=> (R)-Lactate. (R)-S-Lactoylglutathione + H2O <=> Glutathione + (R)-Lactate (R01736, EC 3.1.2.6). Catalysed by hydroxyacylglutathione hydrolase: Nkreftii_000636, Nkreftii_002947.
Nicotinamide-beta-riboside <=> Nicotinamide D-ribonucleotide. Nicotinamide D-ribonucleotide + H2O <=> Nicotinamide-beta-riboside + Orthophosphate (R02323, EC 3.1.3.5). Catalysed by 5'/3'-nucleotidase: Nkreftii_003867.
Nicotinamide D-ribonucleotide <=> NAD+. NAD+ + H2O <=> AMP + Nicotinamide D-ribonucleotide (R00103, EC 3.6.1.9). Catalysed by nucleoside triphosphate diphosphatase: Nkreftii_002498.
Nicotinamide D-ribonucleotide <=> NAD+. ATP + Nicotinamide D-ribonucleotide <=> Diphosphate + NAD+ (R00137, EC 2.7.7.18). Catalysed by nicotinate-nucleotide adenylyltransferase: Nkreftii_001508.
Deoxyuridine <=> dUMP. dUMP + H2O <=> Deoxyuridine + Orthophosphate (R02102, EC 3.1.3.5). Catalysed by 5'/3'-nucleotidase: Nkreftii_003867.
(R)-S-Lactoylglutathione <=> Methylglyoxal. (R)-S-Lactoylglutathione <=> Glutathione + Methylglyoxal (R02530, EC 4.4.1.5). Catalysed by lactoylglutathione lyase: Nkreftii_003513.
beta-D-Fructose 6-phosphate <=> alpha-D-Glucose 6-phosphate. alpha-D-Glucose 6-phosphate <=> beta-D-Fructose 6-phosphate (R02740, EC 5.3.1.9). Catalysed by glucose-6-phosphate isomerase: Nkreftii_004008.
2-Deoxy-D-ribose 1-phosphate <=> 2-Deoxy-D-ribose 5-phosphate (R02749, EC 5.4.2.7). Catalysed by phosphopentomutase: Nkreftii_002076.
2-Deoxy-D-ribose 5-phosphate <=> D-Glyceraldehyde 3-phosphate. 2-Deoxy-D-ribose 5-phosphate <=> D-Glyceraldehyde 3-phosphate + Acetaldehyde (R01066, EC 4.1.2.4). Catalysed by deoxyribose-phosphate aldolase: Nkreftii_002077.
3-Oxoacyl-[acyl-carrier protein] <=> (3R)-3-Hydroxyacyl-[acyl-carrier protein]. (3R)-3-Hydroxyacyl-[acyl-carrier protein] + NADP+ <=> 3-Oxoacyl-[acyl-carrier protein] + NADPH + H+ (R02767, EC 1.1.1.100). Catalysed by 3-oxoacyl-[acyl-carrier protein] reductase: Nkreftii_000950, Nkreftii_001529, Nkreftii_003292, Nkreftii_003354.
(3R)-3-Hydroxyacyl-[acyl-carrier protein] <=> trans-2,3-Dehydroacyl-[acyl-carrier protein]. (3R)-3-Hydroxyacyl-[acyl-carrier protein] <=> trans-2,3-Dehydroacyl-[acyl-carrier protein] + H2O (R10208, EC 4.2.1.59). Catalysed by 3-hydroxyacyl-[acyl-carrier-protein] dehydratase: Nkreftii_001200.
UDP-N-acetylmuramoyl-L-alanine <=> UDP-N-acetylmuramoyl-L-alanyl-D-glutamate. ATP + UDP-N-acetylmuramoyl-L-alanine + D-Glutamate <=> ADP + Orthophosphate + UDP-N-acetylmuramoyl-L-alanyl-D-glutamate (R02783, EC 6.3.2.9). Catalysed by UDP-N-acetylmuramoylalanine--D-glutamate ligase: Nkreftii_003394.
UDP-N-acetylmuramoyl-L-alanyl-gamma-D-glutamyl-L-lysine <=> UDPMurNAc(oyl-L-Ala-D-gamma-Glu-L-Lys-D-Ala-D-Ala). ATP + UDP-N-acetylmuramoyl-L-alanyl-gamma-D-glutamyl-L-lysine + D-Alanyl-D-alanine <=> ADP + Orthophosphate + UDPMurNAc(oyl-L-Ala-D-gamma-Glu-L-Lys-D-Ala-D-Ala) (R04573, EC 6.3.2.10). Catalysed by UDP-N-acetylmuramoyl-tripeptide--D-alanyl-D-alanine ligase: Nkreftii_003396.
UDPMurNAc(oyl-L-Ala-D-gamma-Glu-L-Lys-D-Ala-D-Ala) <=> MurAc(oyl-L-Ala-D-gamma-Glu-L-Lys-D-Ala-D-Ala)-diphospho-undecaprenol. UDPMurNAc(oyl-L-Ala-D-gamma-Glu-L-Lys-D-Ala-D-Ala) + di-trans,poly-cis-Undecaprenyl phosphate <=> UMP + MurAc(oyl-L-Ala-D-gamma-Glu-L-Lys-D-Ala-D-Ala)-diphospho-undecaprenol (R05629, EC 2.7.8.13). Catalysed by phospho-N-acetylmuramoyl-pentapeptide-transferase: Nkreftii_003395.
MurAc(oyl-L-Ala-D-gamma-Glu-L-Lys-D-Ala-D-Ala)-diphospho-undecaprenol <=> Undecaprenyl-diphospho-N-acetylmuramoyl-(N-acetylglucosamine)-L-alanyl-gamma-D-glutamyl-L-lysyl-D-alanyl-D-alanine. MurAc(oyl-L-Ala-D-gamma-Glu-L-Lys-D-Ala-D-Ala)-diphospho-undecaprenol + UDP-N-acetyl-alpha-D-glucosamine <=> Undecaprenyl-diphospho-N-acetylmuramoyl-(N-acetylglucosamine)-L-alanyl-gamma-D-glutamyl-L-lysyl-D-alanyl-D-alanine + UDP (R05662, EC 2.4.1.227). Catalysed by UDP-N-acetylglucosamine--N-acetylmuramyl-(pentapeptide) pyrophosphoryl-undecaprenol N-acetylglucosamine transferase: Nkreftii_003392.
XTP <=> Xanthosine 5'-phosphate. XTP + H2O <=> Xanthosine 5'-phosphate + Diphosphate (R02720, EC 3.6.1.66). Catalysed by XTP/dITP diphosphohydrolase: Nkreftii_001673.
Pantetheine <=> Pantetheine 4'-phosphate. ATP + Pantetheine <=> ADP + Pantetheine 4'-phosphate (R02971, EC 2.7.1.33). Catalysed by type III pantothenate kinase: Nkreftii_002067.
UDP-N-acetylmuramoyl-L-alanine <=> UDP-N-acetylmuramate. ATP + UDP-N-acetylmuramate + L-Alanine <=> ADP + Orthophosphate + UDP-N-acetylmuramoyl-L-alanine (R03193, EC 6.3.2.8). Catalysed by UDP-N-acetylmuramate--alanine ligase: Nkreftii_003391.
2',3'-Cyclic AMP <=> 3'-AMP. 2',3'-Cyclic AMP + H2O <=> 3'-AMP (R03537, EC 3.1.4.16). Catalysed by 2',3'-cyclic-nucleotide 2'-phosphodiesterase: Nkreftii_000455.
3'-AMP <=> Adenosine. 3'-AMP + H2O <=> Adenosine + Orthophosphate (R01562, EC 3.1.3.6). Catalysed by 5'/3'-nucleotidase: Nkreftii_003867.
2',3'-Cyclic UMP <=> 3'-UMP. 2',3'-Cyclic UMP + H2O <=> 3'-UMP (R03538, EC 3.1.4.16). Catalysed by 2',3'-cyclic-nucleotide 2'-phosphodiesterase: Nkreftii_000455.
3'-UMP <=> Uridine. 3'-UMP + H2O <=> Uridine + Orthophosphate (R01877, EC 3.1.3.6). Catalysed by 5'/3'-nucleotidase: Nkreftii_003867.
Carbamate <=> Carbamoyl phosphate. ATP + Carbamate <=> ADP + Carbamoyl phosphate (R01395, EC 6.3.5.5). Catalysed by carbamoyl-phosphate synthase large subunit: Nkreftii_002454; carbamoyl-phosphate synthase small subunit: Nkreftii_002457.
Glutaminyl-tRNA <=> L-Glutamine. ATP + L-Glutamine + tRNA(Gln) <=> AMP + Diphosphate + Glutaminyl-tRNA (R03652, EC 6.1.1.18). Catalysed by glutaminyl-tRNA synthetase: Nkreftii_000376.
Phylloquinone <=> Phylloquinol. Phylloquinone + NADH + H+ <=> Phylloquinol + NAD+ (R03816, EC 1.6.5.2). Catalysed by NAD(P)H dehydrogenase (quinone): Nkreftii_001126.
Glutaminyl-tRNA <=> L-Glutamyl-tRNA(Gln). Glutaminyl-tRNA + L-Glutamate + Orthophosphate + ADP <=> L-Glutamyl-tRNA(Gln) + L-Glutamine + ATP + H2O (R03905, EC 6.3.5.7). Catalysed by aspartyl-tRNA(Asn)/glutamyl-tRNA(Gln) amidotransferase subunit A: Nkreftii_001352; aspartyl-tRNA(Asn)/glutamyl-tRNA(Gln) amidotransferase subunit B: Nkreftii_001355; aspartyl-tRNA(Asn)/glutamyl-tRNA(Gln) amidotransferase subunit C: Nkreftii_001350.
2',3'-Cyclic CMP <=> 3'-CMP. 2',3'-Cyclic CMP + H2O <=> 3'-CMP (R03929, EC 3.1.4.16). Catalysed by 2',3'-cyclic-nucleotide 2'-phosphodiesterase: Nkreftii_000455.
3'-CMP <=> Cytidine. 3'-CMP + H2O <=> Cytidine + Orthophosphate (R02370, EC 3.1.3.6). Catalysed by 5'/3'-nucleotidase: Nkreftii_003867.
2-Aminoethylphosphonate <=> Phosphonoacetaldehyde. 2-Aminoethylphosphonate + Pyruvate <=> Phosphonoacetaldehyde + L-Alanine (R04152, EC 2.6.1.37). Catalysed by 2-aminoethylphosphonate-pyruvate transaminase: Nkreftii_003416.
4-Hydroxyphenylethanol <=> 4-Hydroxyphenylacetaldehyde. 4-Hydroxyphenylethanol + NAD+ <=> 4-Hydroxyphenylacetaldehyde + NADH + H+ (R04304, EC 1.1.1.90). Catalysed by aryl-alcohol dehydrogenase: Nkreftii_003315.
Selenohomocysteine <=> L-Selenomethionine. Selenohomocysteine + 5-Methyltetrahydropteroyltri-L-glutamate <=> L-Selenomethionine + Tetrahydropteroyltri-L-glutamate (R09365, EC 2.1.1.13). Catalysed by 5-methyltetrahydrofolate--homocysteine methyltransferase: Nkreftii_001655.
L-Selenomethionine <=> Selenomethionyl-tRNA(Met). ATP + L-Selenomethionine + tRNA(Met) <=> AMP + Diphosphate + Selenomethionyl-tRNA(Met) (R04773, EC 6.1.1.10). Catalysed by methionyl-tRNA synthetase: Nkreftii_001344.
2',3'-Cyclic GMP <=> Guanosine 3'-phosphate. 2',3'-Cyclic GMP + H2O <=> Guanosine 3'-phosphate (R05135, EC 3.1.4.16). Catalysed by 2',3'-cyclic-nucleotide 2'-phosphodiesterase: Nkreftii_000455.
Guanosine 3'-phosphate <=> Guanosine. Guanosine 3'-phosphate + H2O <=> Guanosine + Orthophosphate (R02148, EC 3.1.3.6). Catalysed by 5'/3'-nucleotidase: Nkreftii_003867.
trans-3-Chloroallyl aldehyde <=> trans-3-Chloro-2-propene-1-ol. trans-3-Chloro-2-propene-1-ol + NAD+ <=> trans-3-Chloroallyl aldehyde + NADH + H+ (R05233, EC 1.1.1.1). Catalysed by alcohol dehydrogenase, propanol-preferring: Nkreftii_000824.
cis-3-Chloroallyl aldehyde <=> cis-3-Chloro-2-propene-1-ol. cis-3-Chloro-2-propene-1-ol + NAD+ <=> cis-3-Chloroallyl aldehyde + NADH + H+ (R05234, EC 1.1.1.1). Catalysed by alcohol dehydrogenase, propanol-preferring: Nkreftii_000824.
cis-2-Chloro-4-carboxymethylenebut-2-en-1,4-olide <=> 2-Chloromaleylacetate. cis-2-Chloro-4-carboxymethylenebut-2-en-1,4-olide + H2O <=> 2-Chloromaleylacetate (R05511, EC 3.1.1.45). Catalysed by carboxymethylenebutenolidase: Nkreftii_002735, Nkreftii_002836.
4-Chlorocatechol <=> 5-Chloro-2-hydroxymuconic semialdehyde. 4-Chlorocatechol + Oxygen <=> 5-Chloro-2-hydroxymuconic semialdehyde (R05406, EC 1.13.11.2). Catalysed by catechol 2,3-dioxygenase: Nkreftii_003324.
L-Allothreonine <=> Glycine. L-Allothreonine <=> Glycine + Acetaldehyde (R06171, EC 4.1.2.48). Catalysed by threonine aldolase: Nkreftii_002813.
(R)-Lipoate <=> Lipoyl-AMP. ATP + (R)-Lipoate <=> Diphosphate + Lipoyl-AMP (R07770, EC 6.3.1.20). Catalysed by lipoate---protein ligase: Nkreftii_003132.
4-Fluoromuconolactone <=> 2-Maleylacetate. 4-Fluoromuconolactone + H2O <=> 2-Maleylacetate + Hydrofluoric acid (R08121, EC 3.1.1.45). Catalysed by carboxymethylenebutenolidase: Nkreftii_002735, Nkreftii_002836.
Propane <=> Propan-2-ol. Propane + NADH + H+ + Oxygen <=> Propan-2-ol + NAD+ + H2O (R10702, EC 1.14.13.227). Catalysed by propane monooxygenase reductase component: Nkreftii_000709.
(S)-2-Aminobutanoate <=> 2-Oxobutanoate. (S)-2-Aminobutanoate + 2-Oxoglutarate <=> 2-Oxobutanoate + L-Glutamate (R10991, EC 2.6.1.42). Catalysed by branched-chain amino acid aminotransferase: Nkreftii_000441, Nkreftii_001374, Nkreftii_001514.
(R)-Lipoate <=> Enzyme N6-(lipoyl)lysine. ATP + (R)-Lipoate + [Lipoyl-carrier protein]-L-lysine <=> Protein N6-(lipoyl)lysine + AMP + Diphosphate (R11143, EC 6.3.1.20). Catalysed by lipoate---protein ligase: Nkreftii_003132.
Acyl-[acyl-carrier protein] <=> Acyl phosphate. Acyl-[acyl-carrier protein] + Orthophosphate <=> Acyl phosphate + Acyl-carrier protein (R12240, EC 2.3.1.274). Catalysed by phosphate acyltransferase: Nkreftii_000947.
(R)-Lipoate <=> Lipoylprotein. ATP + (R)-Lipoate + Glycine cleavage system H <=> Lipoylprotein + AMP + Diphosphate (R12433, EC 6.3.1.20). Catalysed by lipoate---protein ligase: Nkreftii_003132.
Dihydrolipoate <=> Dihydrolipoyl-AMP. ATP + Dihydrolipoate <=> Dihydrolipoyl-AMP + Diphosphate (R12434). Catalysed by lipoate---protein ligase: Nkreftii_003132.
Acyl-[acyl-carrier protein] + Malonyl-[acyl-carrier protein] <=> 3-Oxoacyl-[acyl-carrier protein] + CO2 + Acyl-carrier protein (R02768, EC 2.3.1.179). Catalysed by 3-oxoacyl-[acyl-carrier-protein] synthase II: Nkreftii_000952, Nkreftii_001775.

[Other genes on the map]
Nkreftii_003227: putative Quinol-cytochrome c reductase, cytochrome b subunit [K00412]
Nkreftii_001045: Stearoyl-CoA 9-desaturase [K00507; EC 1.14.19.1]
Nkreftii_002506: Acyl-CoA desaturase [K00507; EC 1.14.19.1]
Nkreftii_000444: ATP synthase subunit a [K02108]
Nkreftii_003027: alternate ATP synthase, F0 subunit A [K02108]
Nkreftii_000446: ATP synthase subunit b [K02109]
Nkreftii_003025: alternate ATP synthase, F0 subunit b [K02109]
Nkreftii_000445: ATP synthase subunit c [K02110]
Nkreftii_003026: ATP synthase subunit c 1 [K02110]
Nkreftii_003024: alternate ATP synthase, F1 subunit alpha [K02111; EC 7.1.2.2, 7.2.2.1]
Nkreftii_003794: F1 sector of membrane-bound ATP synthase, alpha subunit [K02111; EC 7.1.2.2, 7.2.2.1]
Nkreftii_003031: ATP synthase F1, beta subunit [K02112; EC 7.1.2.2, 7.2.2.1]
Nkreftii_003792: membrane-bound ATP synthase, F1 sector, beta-subunit [K02112; EC 7.1.2.2, 7.2.2.1]
Nkreftii_003795: ATP synthase subunit delta [K02113]
Nkreftii_003030: putative alternate ATP synthase, F1 subunit epsilon [K02114]
Nkreftii_003791: ATP synthase epsilon chain [K02114]
Nkreftii_003023: alternate ATPase, F1 subunit gamma [K02115]
Nkreftii_003793: F1 sector of membrane-bound ATP synthase, gamma subunit [K02115]
Nkreftii_001064: putative Glycosyl transferase, family 9 [K02843; EC 2.4.99.24]
Nkreftii_001209: hypothetical protein [K02843; EC 2.4.99.24]
Nkreftii_001211: hypothetical protein [K02843; EC 2.4.99.24]
Nkreftii_001233: putative lipopolysaccharide heptosyltransferase III [K02849; EC 2.4.99.25]
Nkreftii_003398: hypothetical protein [K03587; EC 3.4.16.4]
Nkreftii_000570: Biosynthetic peptidoglycan transglycosylase [K03814; EC 2.4.99.28]
Nkreftii_001705: Pyridine nucleotide-disulfide oxidoreductase [K03885; EC 1.6.5.9]
Nkreftii_001706: Pyridine nucleotide-disulfide oxidoreductase [K03885; EC 1.6.5.9]
Nkreftii_003274: putative Penicillin-binding protein 1B [K05365; EC 2.4.99.28, 3.4.16.4]
Nkreftii_000362: hypothetical protein [K05366; EC 2.4.99.28, 3.4.16.4]
Nkreftii_003642: Penicillin-binding protein 2 [K05515; EC 3.4.16.4]
Nkreftii_003564: hypothetical protein [K07258; EC 3.4.16.4]

[Modules complete in this genome]
Lysine biosynthesis, DAP aminotransferase pathway, aspartate => lysine (M00527)
Valine/isoleucine biosynthesis, pyruvate => valine / 2-oxobutanoate => isoleucine (M00019)
Cysteine biosynthesis, serine => cysteine (M00021)
Shikimate pathway, phosphoenolpyruvate + erythrose-4P => chorismate (M00022)
Tryptophan biosynthesis, chorismate => tryptophan (M00023)
Ornithine biosynthesis, glutamate => ornithine (M00028)
De novo purine biosynthesis, PRPP + glutamine => IMP (M00048)
Adenine ribonucleotide biosynthesis, IMP => ADP,ATP (M00049)
Guanine ribonucleotide biosynthesis, IMP => GDP,GTP (M00050)
Pyrimidine ribonucleotide biosynthesis, UMP => UDP/UTP,CDP/CTP (M00052)
beta-Oxidation, acyl-CoA synthesis (M00086)
CMP-KDO biosynthesis, ribulose-5P => CMP-KDO (M00063)
C1-unit interconversion, prokaryotes (M00140)
NADH:quinone oxidoreductase, prokaryotes (M00144)
Citrate cycle, first carbon oxidation, oxaloacetate => 2-oxoglutarate (M00010)
Glycolysis, core module involving three-carbon compounds (M00002)
Pentose phosphate pathway (Pentose phosphate cycle) (M00004)
PRPP biosynthesis, ribose-5P => PRPP (M00005)
Pentose phosphate pathway, oxidative phase, glucose-6P => ribulose-5P (M00006)
Glycolysis (Embden-Meyerhof pathway), glucose => pyruvate (M00001)
NAD biosynthesis, aspartate => quinolinate => NAD (M00115)
Pantothenate biosynthesis, valine/L-aspartate => pantothenate (M00119)
Pentose phosphate pathway, non-oxidative phase, fructose-6P => ribose-5P (M00007)
Proline biosynthesis, glutamate => proline (M00015)
Threonine biosynthesis, aspartate => homoserine => threonine (M00018)
Coenzyme A biosynthesis, pantothenate => CoA (M00120)
Assimilatory sulfate reduction, sulfate => H2S (M00176)
Nitrification, ammonia => nitrite (M00528)
UDP-Glc biosynthesis, Glc => UDP-Glc (M00549)
Glycine cleavage system (M00621)
Trehalose biosynthesis, D-glucose-1P => trehalose (M00565)
F-type ATPase, prokaryotes and chloroplasts (M00157)
Leucine biosynthesis, 2-oxoisovalerate => 2-oxoisocaproate (M00432)
Fatty acid biosynthesis, initiation (M00082)
Fatty acid biosynthesis, elongation (M00083)
Pyruvate oxidation, pyruvate => acetyl-CoA (M00307)
Phosphatidylcholine (PC) biosynthesis, PE => PC (M00091)
Phosphatidylethanolamine (PE) biosynthesis, PA => PS => PE (M00093)
Arginine biosynthesis, ornithine => arginine (M00844)
Siroheme biosynthesis, glutamyl-tRNA => siroheme (M00846)
Complete nitrification, comammox, ammonia => nitrite => nitrate (M00804)
dTDP-L-Rha biosynthesis, Glc-1P => dTDP-L-Rha (M00793)
Glycogen biosynthesis, glucose-1P => glycogen/starch (M00854)
Lipoic acid biosynthesis, plants and bacteria, octanoyl-ACP => dihydrolipoyl-E2/H (M00881)
Molybdenum cofactor biosynthesis, GTP => molybdenum cofactor (M00880)
Proline degradation, proline => glutamate (M00970)
UDP-GlcNAc biosynthesis, prokaryotes, Fru-6P => UDP-GlcNAc (M00909)
Thiamine biosynthesis, archaea, AIR (+ NAD+) => TMP/TPP (M00896)
UDP-MurNAc biosynthesis, Fru-6P => UDP-MurNAc (M00995)
GDP-L-Fuc biosynthesis, GDP-Man => GDP-L-Fuc (M01016)
PreQ1 biosynthesis, GTP => 7-Aminomethyl-7-deazaguanine (M00988)
UDP-GlcA/GalA biosynthesis, UDP-Glc => UDP-GlcA => UDP-GalA (M00999)
Ornithine-ammonia cycle (M00978)
GDP-D-Rha4N biosynthesis, Fru-6P => GDP-D-Rha4N (M01006)
GDP-Man biosynthesis, Fru-6P => GDP-Man (M01000)
